Pyrimidine synthesis in Clostridium celatum DSM 1785
Subsystem of AGORA 1.03 Clostridium celatum DSM 1785, a genome-scale metabolic model of Clostridium celatum DSM 1785. It holds 24 reactions and 18 genes.

- 2 ATP + L-glutamine + H2O + Bicarbonate => 2 ADP + Carbamoyl phosphate + L-glutamate(1-) + 2 H+ + phosphate in the cytosol. Carbamoyl-Phosphate Synthase (Glutamine-Hydrolysing) (EC 6.3.5.5), encoded by 545697.3.peg.30 or 545697.3.peg.31.
- L-aspartate(1-) + Carbamoyl phosphate => N-Carbamoyl-L-aspartate + H+ + phosphate in the cytosol. aspartate carbamoyltransferase (EC 2.1.3.2), encoded by 545697.3.peg.2167.
- (S)-dihydroorotate + H2O <=> N-Carbamoyl-L-aspartate + H+ in the cytosol. Dihydroorotase (EC 3.5.2.3), encoded by 545697.3.peg.2169.
- ATP + L-glutamine + H2O + UTP => ADP + CTP + L-glutamate(1-) + 2 H+ + phosphate in the cytosol. CTP Synthase (Glutamine) (EC 6.3.4.2), encoded by 545697.3.peg.1268.
- (S)-dihydroorotate + Ubiquinone-8 => Orotate + Ubiquinol-8 in the cytosol. dihydoorotic acid dehydrogenase (quinone8), encoded by 545697.3.peg.2171 or 545697.3.peg.2172.
- Orotate + 5-Phospho-alpha-D-ribose 1-diphosphate => Orotidine 5-phosphate + Diphosphate in the cytosol. Orotidine-5-phosphate pyrophosphate phosphoribosyltransferase, encoded by 545697.3.peg.2736.
- H+ + Orotidine 5-phosphate => CO2 + UMP in the cytosol. Orotidine-5-Phosphate Decarboxylase (EC 4.1.1.23), encoded by 545697.3.peg.2170.
- (S)-dihydroorotate + Menaquinone 8 => Menaquinol 8 + Orotate in the cytosol. dihydroorotic acid (menaquinone-8), encoded by 545697.3.peg.2171 or 545697.3.peg.2172.
- GTP + Thymidine => dTMP + GDP + H+ in the cytosol. thymidine kinase GTPThymidine, no gene assigned.
- ATP + Uridine => ADP + H+ + UMP in the cytosol. Uridine Kinase (ATP:Uridine) (EC 2.7.1.213, 2.7.1.48), encoded by ((g.32222.CDS.1819)) or ((g.32222.CDS.1213)).
- Cytidine + dCTP => CMP + dCDP + H+ in the cytosol. cytidine kinase (dCTP:Cytidine), encoded by g.32222.CDS.1819.
- Cytidine + dUTP => CMP + dUDP + H+ in the cytosol. cytidine kinase (dUTP:Cytidine), encoded by g.32222.CDS.1819.
- Cytidine + dATP => CMP + dADP + H+ in the cytosol. cytidine kinase (dATP:Cytidine), encoded by g.32222.CDS.1819.
- Cytidine + dGTP => CMP + dGDP + H+ in the cytosol. cytidine kinase (dGTP:Cytidine), encoded by g.32222.CDS.1819.
- Cytidine + dTTP => CMP + dTDP + H+ in the cytosol. cytidine kinase (dTTP:Cytidine), encoded by g.32222.CDS.1819.
- GTP + Uridine => GDP + H+ + UMP in the cytosol. uridine kinase (GTP:Uridine) (EC 2.7.1.48), encoded by ((g.32222.CDS.1819)) or ((g.32222.CDS.1213)).
- ITP(3-) + Uridine => H+ + IDP(3-) + UMP in the cytosol. Urik3 (EC 2.7.1.48), encoded by ((g.32222.CDS.1819)) or ((g.32222.CDS.1213)).
- Uridine + UTP => H+ + UDP + UMP in the cytosol. uridine kinase (UTP:Uridine), encoded by g.32222.CDS.1819.
- dCTP + Uridine => dCDP + H+ + UMP in the cytosol. uridine kinase (dCTP:Uridine), encoded by g.32222.CDS.1819.
- dUTP + Uridine => dUDP + H+ + UMP in the cytosol. uridine kinase (dUTP:Uridine), encoded by g.32222.CDS.1819.
- dATP + Uridine => dADP + H+ + UMP in the cytosol. uridine kinase (dATP:Uridine), encoded by g.32222.CDS.1819.
- dGTP + Uridine => dGDP + H+ + UMP in the cytosol. uridine kinase (dGTP:Uridine), encoded by g.32222.CDS.1819.
- dTTP + Uridine => dTDP + H+ + UMP in the cytosol. uridine kinase (dTTP:Uridine), encoded by g.32222.CDS.1819.
- alpha-D-Ribose 5-phosphate + uracil <=> H2O + Pseudouridine 5-phosphate in the cytosol. yUMP synthetase, encoded by ((g.32222.CDS.2431 or g.32222.CDS.1419) and (g.32222.CDS.3274)) or ((g.32222.CDS.1348) and (g.32222.CDS.2329) and (g.32222.CDS.2239) and (g.32222.CDS.3079)).

Genes: 545697.3.peg.2167, 545697.3.peg.30, 545697.3.peg.31, 545697.3.peg.1268, 545697.3.peg.2171, 545697.3.peg.2172, 545697.3.peg.2169, 545697.3.peg.2170, 545697.3.peg.2736, g.32222.CDS.1819, g.32222.CDS.1213, g.32222.CDS.2431, g.32222.CDS.1419, g.32222.CDS.3274, g.32222.CDS.1348, g.32222.CDS.2329, g.32222.CDS.2239, g.32222.CDS.3079